One subsystem of Generated by homology with MetaCyc database (JunGeng/Microbiota-D3), a genome-scale metabolic model of Coprococcus comes ATCC 27758: 3 reactions and 3 genes.

reaction | equation | compartment | EC | gene rule | PMID
glucokinase;alpha-D-glucopyranose 6-kinase;ATP:D-glucose 6-phosphotransferase;hexokinase | ATP + D-Glucose => ADP + D-glucose-6-phosphate + H+ | system | 2.7.1.1, 2.7.1.2 | NQ556_RS11280 | -
phosphoglucomutase;alpha-phosphoglucomutase | alpha-D-glucopyranose 1-phosphate <=> D-glucose-6-phosphate | system | 5.4.2.2 | NQ556_RS03320 | -
phosphohexose isomerase;phosphoglucose isomerase;glucose-6-phosphate isomerase;Glucose-6-phosphate isomerase;glucose 6-phosphate isomerase | D-glucose-6-phosphate <=> beta-D-fructofuranose 6-phosphate | system | 5.3.1.9 | NQ556_RS14140 | -

Genes: NQ556_RS11280, NQ556_RS03320, NQ556_RS14140

Subsystem: sucrose biosynthesis II